Terpenoid backbone biosynthesis in Enterobacter aerogenes (strain ATCC 13048 / DSM 30053 / JCM 1235 / KCTC 2190 / NBRC 13534 / NCIMB 10102 / NCTC 10006)
Subsystem of Path2Models BMID000000141327, a genome-scale metabolic model of Enterobacter aerogenes (strain ATCC 13048 / DSM 30053 / JCM 1235 / KCTC 2190 / NBRC 13534 / NCIMB 10102 / NCTC 10006). It holds 17 reactions and 24 genes.
The model assigns no subsystems; reactions are grouped by the KEGG pathway of their KEGG reaction, so a group may be only a fragment of its pathway. Arrows are two-way because the pipeline did not curate directions.

1. Acetyl-CoA:acetyl-CoA C-acetyltransferase, EC 2.3.1.16, 2.3.1.9
   CoA + acetoacetyl-CoA(4-) <-> 2 acetyl-CoA(4-)  (intracellular)
   Genes: EAE_02245 or EAE_17525

2. 1-Deoxy-D-xylulose-5-phosphate pyruvate-lyase (carboxylating), EC 2.2.1.7
   H(+) + pyruvate + D-glyceraldehyde 3-phosphate <-> CO(2) + 1-deoxy-D-xylulose 5-phosphate(2-)  (intracellular)
   Genes: EAE_12570 or MetaCyc_GHNA_2566_MONOMER

3. 1-Deoxy-D-xylulose-5-phosphate isomeroreductase, EC 1.1.1.267
   H(+) + NADPH + 1-deoxy-D-xylulose 5-phosphate(2-) <-> 2-C-methyl-D-erythritol 4-phosphate(2-) + NADP(+)  (intracellular)
   Genes: EAE_11660 or MetaCyc_GHNA_2376_MONOMER

4. CTP: 2-C-Methyl-D-erythritol 4-phosphate cytidylyltransferase, EC 2.7.7.60
   H(+) + diphosphate(3-) + 4-CDP-2-C-methyl-D-erythritol(2-) <-> H(+) + 2-C-methyl-D-erythritol 4-phosphate(2-) + CTP(3-)  (intracellular)
   Genes: EAE_01875 or MetaCyc_GHNA_385_MONOMER

5. dimethyallyl diphosphate:NADP+ oxidoreductase, EC 1.17.1.2
   Dimethylallyl diphosphate + H2O + NADP(+) <-> H(+) + NADPH + 1-hydroxy-2-methyl-2-(E)-butenyl 4-diphosphate  (intracellular)
   Genes: EAE_10860 or MetaCyc_GHNA_2218_MONOMER

6. (E)-4-hydroxy-3-methylbut-2-en-1-yl-diphosphate:oxidized ferredoxin oxidoreductase (hydrating), EC 1.17.7.1
   H(+) + 2-C-methyl-D-erythritol 2,4-cyclic diphosphate(2-) + 2 reduced ferredoxin <-> 2 oxidized ferredoxin + H2O + 1-hydroxy-2-methyl-2-(E)-butenyl 4-diphosphate  (intracellular)
   Genes: EAE_00710 or MetaCyc_GHNA_146_MONOMER

7. R08210, EC 1.17.1.2
   Dimethylallyl diphosphate + H2O + NAD(+) <-> H(+) + NADH(2-) + 1-hydroxy-2-methyl-2-(E)-butenyl 4-diphosphate  (intracellular)
   Genes: EAE_10860

8. isopentenyl-diphosphate:NAD(P)+ oxidoreductase, EC 1.17.1.2
   H2O + NADP(+) + Isopentenyl diphosphate <-> H(+) + NADPH + 1-hydroxy-2-methyl-2-(E)-butenyl 4-diphosphate  (intracellular)
   Genes: EAE_10860 or MetaCyc_GHNA_2218_MONOMER

9. isopentenyl-diphosphate:NAD+ oxidoreductase, EC 1.17.1.2
   H2O + NAD(+) + Isopentenyl diphosphate <-> H(+) + NADH(2-) + 1-hydroxy-2-methyl-2-(E)-butenyl 4-diphosphate  (intracellular)
   Genes: EAE_10860

10. 2-trans,6-trans-farnesol:NADP+ 1-oxidoreductase, EC 1.1.1.216
   H(+) + (2E,6E)-farnesal + NADPH <-> (2E,6E)-farnesol + NADP(+)  (intracellular)

11. ATP:4-(Cytidine 5'-diphospho)-2-C-methyl-D-erythritol 2-phosphotransferase, EC 2.7.1.148
   H(+) + 4-CDP-2-C-methyl-D-erythritol 2-phosphate + ADP <-> 4-CDP-2-C-methyl-D-erythritol(2-) + ATP  (intracellular)
   Genes: EAE_16715 or MetaCyc_GHNA_3408_MONOMER

12. 2-Phospho-4-(cytidine 5'-diphospho)-2-C-methyl-D-erythritol CMP-lyase (cyclizing), EC 4.6.1.12
   4-CDP-2-C-methyl-D-erythritol 2-phosphate <-> 2-C-methyl-D-erythritol 2,4-cyclic diphosphate(2-) + CMP  (intracellular)
   Genes: EAE_01870 or MetaCyc_GHNA_384_MONOMER

13. Isopentenyl-diphosphate delta3-delta2-isomerase, EC 5.3.3.2
   Dimethylallyl diphosphate <-> Isopentenyl diphosphate  (intracellular)
   Genes: EAE_02790 or MetaCyc_GHNA_572_MONOMER

14. GPPSYN-RXN, EC 2.5.1.1, 2.5.1.10, 2.5.1.29
   Dimethylallyl diphosphate + Isopentenyl diphosphate <-> Geranyl diphosphate + diphosphate(3-)  (intracellular)
   Genes: EAE_12575 or MetaCyc_GHNA_886_MONOMER

15. Geranyl-diphosphate:isopentenyl-diphosphate geranyltrans-transferase, EC 2.5.1.1, 2.5.1.10, 2.5.1.29
   Geranyl diphosphate + Isopentenyl diphosphate <-> diphosphate(3-) + Farnesyl diphosphate  (intracellular)
   Genes: EAE_12575 or MetaCyc_GHNA_2567_MONOMER

16. (2E,6E)-farnesyl-diphosphate:isopentenyl-diphosphate cistransferase (adding 8 isopentenyl units), EC 2.5.1.31
   Farnesyl diphosphate + 8 Isopentenyl diphosphate <-> 8 diphosphate(3-) + Undecaprenyl diphosphate  (intracellular)
   Genes: EAE_11665 or MetaCyc_GHNA_2377_MONOMER

17. (2E,6E)-farnesyl-diphosphate:isopentenyl-diphosphate farnesyltranstransferase (adding 5 isopentenyl units), EC 2.5.1.90
   Farnesyl diphosphate + 5 Isopentenyl diphosphate <-> 5 diphosphate(3-) + all-trans-Octaprenyl diphosphate  (intracellular)
   Genes: EAE_04370

Genes: EAE_02245, EAE_17525, EAE_12570, MetaCyc_GHNA_2566_MONOMER, EAE_11660, MetaCyc_GHNA_2376_MONOMER, EAE_01875, MetaCyc_GHNA_385_MONOMER, EAE_16715, MetaCyc_GHNA_3408_MONOMER, EAE_01870, MetaCyc_GHNA_384_MONOMER, EAE_00710, MetaCyc_GHNA_146_MONOMER, EAE_10860, MetaCyc_GHNA_2218_MONOMER, EAE_02790, MetaCyc_GHNA_572_MONOMER, EAE_12575, MetaCyc_GHNA_886_MONOMER, MetaCyc_GHNA_2567_MONOMER, EAE_11665, MetaCyc_GHNA_2377_MONOMER, EAE_04370